One subsystem of Gut microbiome atlas model msp_0168, a genome-scale metabolic model of Firmicutes bacterium CAG:194 (metagenomic species pangenome msp_0168): 10 reactions.
The model file names no subsystems; reactions are grouped by the subsystem or pathway that their identifiers have in BiGG, VMH, KEGG or MetaCyc, so a group may be only a fragment of its pathway.

1. UDP-N-acetylmuramoyl-L-alanyl-D-glutamate:L-lysine ligase, EC 6.3.2.7
   ATP + L-Lysine + UDP-N-acetylmuramoyl-L-alanyl-D-glutamate => ADP + Phosphate + H+ + UDP-N-acetylmuramoyl-L-alanyl-D-glutamyl-L-lysine  (cytosol)

2. UDP-N-acetylmuramoyl-L-alanyl-D-glutamyl-L-lysine:alanyl-D-alanine, EC 6.3.2.10
   ATP + Ala-Ala + UDP-N-acetylmuramoyl-L-alanyl-D-glutamyl-L-lysine => ADP + Phosphate + H+ + UDP-N-acetylmuramoyl-L-alanyl-D-glutamyl-L-lysyl-D-alanyl-D-alanine  (cytosol)

3. UDP-N-acetylmuramoyl-L-alanyl-D-glutamate:L-lysine ligase, EC 6.3.2.7
   ATP + L-Lysine + UDP-N-acetylmuramoyl-L-alanyl-D-glutamate => ADP + Phosphate + H+ + UDP-N-acetylmuramoyl-L-alanyl-gamma-D-glutamyl-L-lysine  (cytosol)

4. UDP-N-acetylmuramoyl-L-alanyl-D-glutamyl-L-lysine:alanyl-D-alanine, EC 6.3.2.10
   ATP + Ala-Ala + UDP-N-acetylmuramoyl-L-alanyl-gamma-D-glutamyl-L-lysine => ADP + Phosphate + H+ + UDPMurAc(oyl-L-Ala-D-gamma-Glu-L-Lys-D-Ala-D-Ala)  (cytosol)

5. UDPMurAc(oyl-L-Ala-D-gamma-Glu-L-Lys-D-Ala-D-Ala):undecaprenyl-, EC 2.7.8.13
   Undecaprenylphosphate + UDPMurAc(oyl-L-Ala-D-gamma-Glu-L-Lys-D-Ala-D-Ala) <=> UMP + MurAc(oyl-L-Ala-D-gamma-Glu-L-Lys-D-Ala-D-Ala)-diphospho- undecaprenol  (cytosol)

6. UDPMurAc(oyl-L-Ala-D-gamma-Glu-L-Lys-D-Ala-D-Ala):undecaprenyl-, EC 2.7.8.13
   Undecaprenylphosphate + UDP-N-acetylmuramoyl-L-alanyl-D-glutamyl-6-carboxy-L-lysyl-D-alanyl- D-alanine <=> UMP + Undecaprenyl-diphospho-N-acetylmuramoyl-L-alanyl-D-glutamyl-meso-2-6-diaminopimeloyl-D-alanyl-D-alanine  (cytosol)

7. UDP-N-acetylglucosamine-N-acetylmuramyl-(pentapeptide)pyrophosphoryl-undecaprenol N-acetylglucosamine transferase, EC 2.4.1.227
   UDP-N-acetylglucosamine + Undecaprenyl-diphospho-N-acetylmuramoyl-L-alanyl-D-glutamyl-meso-2-6-diaminopimeloyl-D-alanyl-D-alanine <=> UDP + Undecaprenyl-diphospho-N-acetylmuramoyl--N-acetylglucosamine-L-ala-D-glu-meso-2-6-diaminopimeloyl-D-ala-D-ala  (cytosol)

8. UDP-N-acetylglucosamine-N-acetylmuramyl-(pentapeptide)pyrophosphoryl-undecaprenol N-acetylglucosamine transferase, EC 2.4.1.227
   UDP-N-acetylglucosamine + MurAc(oyl-L-Ala-D-gamma-Glu-L-Lys-D-Ala-D-Ala)-diphospho- undecaprenol <=> UDP + Undecaprenyl-diphospho-N-acetylmuramoyl-(N-acetylglucosamine)-L-alanyl-gamma-D-glutamyl-L-lysyl-D-alanyl-D-alanine  (cytosol)

9. Undecaprenyl-diphospho-N-acetylmuramoyl-(N-acetylglucosamine)-, EC 6.3.1.2
   ATP + NH3 + Undecaprenyl-diphospho-N-acetylmuramoyl-(N-acetylglucosamine)-L-alanyl-gamma-D-glutamyl-L-lysyl-D-alanyl-D-alanine => ADP + Phosphate + H+ + Undecaprenyl-diphospho-N-acetylmuramoyl-(N-acetylglucosamine)-L-alanyl-D-isoglutaminyl-L-lysyl-D-alanyl-D-alanine  (cytosol)

10. Undecaprenyl-diphosphate phosphohydrolase, EC 3.6.1.27
   H2O + Bactoprenyl diphosphate => Phosphate + H+ + Undecaprenylphosphate  (cytosol)

Subsystem: Peptidoglycan biosynthesis